AGORA2 Bradyrhizobium yuanmingense CCBAU 35157: Unassigned
Organism: Bradyrhizobium yuanmingense CCBAU 35157
5 reactions and 6 genes.

reaction | equation | compartment | EC | gene rule | PMID
Propanoate:CoA ligase (AMP-forming) irreversible | ATP + H+ + Propionate → Propinol adenylate + Diphosphate | cytosol | - | IC46_RS01805 or IC46_RS22315 or IC46_RS10475 or IC46_RS07485 | -
Propinol Adenylate:Coa Ligase (AMP-Forming) Ec:6.2.1.17 Ec:6.2.1.1 | Propinol adenylate + CoA ⇌ AMP + H+ + Propanoyl-CoA | cytosol | 6.2.1.17 | IC46_RS07485 or IC46_RS10475 or IC46_RS22315 or IC46_RS01805 | -
ATP:(R)-Glycerate 3-Phosphotransferase Ec:2.7.1.31 | ATP + D-glycerate → 3-Phospho-D-glycerate + ADP + H+ | cytosol | 2.7.1.31 | IC46_RS02525 | -
Isocitrate:NADP+ Oxidoreductase (Decarboxylating) Ec:1.1.1.42 | Isocitrate + NADP+ ⇌ oxalatosuccinate(3-) + H+ + NADPH | cytosol | 1.1.1.42 | IC46_RS29140 | -
Oxalosuccinate:NADP+ Oxidoreductase (Decarboxylating) Ec:1.1.1.42 | oxalatosuccinate(3-) + H+ → 2-Oxoglutarate + CO2 | cytosol | 1.1.1.42 | IC46_RS29140 | -

Genes: IC46_RS29140, IC46_RS07485, IC46_RS10475, IC46_RS22315, IC46_RS01805, IC46_RS02525